Organism: Yersinia pseudotuberculosis PB1/+
Category: Metabolite Pathway / Metabolic
Propagated by homology from SMP0000974

Description
The biosynthesis of isoprenoids starts with a D-glyceraldehyde 3-phosphate interacting with a hydrogen ion through a 1-deoxyxylulose-5-phosphate synthase resulting in a carbon dioxide and 1-Deoxy-D-xylulose. The latter compound then interacts with a hydrogen ion through a NADPH driven 1-deoxy-D-xylulose 5-phosphate reductoisomerase resulting in a NADP and a 2-C-methyl-D-erythritol 4-phosphate. The latter compound then interacts with a cytidine triphosphate and a hydrogen ion through a 4-diphosphocytidyl-2C-methyl-D-erythritol synthase resulting in a pyrophosphate and a 4-(cytidine 5'-diphospho)-2-C-methyl-D-erythritol. The latter compound is then phosphorylated through an ATP driven 4-diphosphocytidyl-2-C-methylerythritol kinase resulting in a release of an ADP, a hydrogen ion and a 2-phospho-4-(cytidine 5'-diphospho)-2-C-methyl-D-erythritol. The latter compound then interacts with a 2C-methyl-D-erythritol 2,4-cyclodiphosphate synthase resulting in the release of a 2-C-methyl-D-erythritol-2,4-cyclodiphosphate resulting in the release of a cytidine monophosphate and 2-C-methyl-D-erythritol-2,4-cyclodiphosphate. The latter compound then interacts with a reduced flavodoxin through a 1-hydroxy-2-methyl-2-(E)-butenyl 4-diphosphate synthase resulting in the release of a water molecule, a hydrogen ion, an oxidized flavodoxin and a 1-hydroxy-2-methyl-2-(E)-butenyl 4-diphosphate. The compound 1-hydroxy-2-methyl-2-(E)-butenyl 4-diphosphate can interact with an NADPH,a hydrogen ion through a 1-hydroxy-2-methyl-2-(E)-butenyl 4-diphosphate reductase resulting in a NADP, a water molecule and either a Dimethylallylpyrophosphate or a Isopentenyl pyrophosphate. These two last compounds can be are isomers that can be produced through a isopentenyl diphosphate isomerase. Dimethylallylpyrophosphate interacts with the isopentenyl pyrophosphate through a geranyl diphosphate synthase / farnesyl diphosphate synthase resulting in a pyrophosphate and a geranyl--PP. The latter compound interacts with a Isopentenyl pyrophosphate through a geranyl diphosphate synthase / farnesyl diphosphate synthase resulting in the release of a pyrophosphate and a farnesyl pyrophosphate. The latter compound interacts with isopentenyl pyrophosphate either through a undecaprenyl diphosphate synthase resulting in a release of a pyrophosphate and a di-trans,octa-cis-undecaprenyl diphosphate or through a octaprenyl diphosphate synthase resulting in a pyrophosphate and an octaprenyl diphosphate

Pathway: Secondary Metabolites: Methylerythritol Phosphate and Polyisoprenoid Biosynthesis (SMP0446270)